186192.0 (lanl/friendlyNets): Inositol phosphate metabolism
Organism: Marinithermus hydrothermalis
4 reactions and 3 genes.
The model file names no subsystems; reactions are grouped by the subsystem or pathway that their identifiers have in BiGG, VMH, KEGG or MetaCyc, so a group may be only a fragment of its pathway.

- Inositol 1-phosphate + H2O → L-Inositol + Phosphate in the cytosol. 1D-myo-Inositol 1-phosphate phosphohydrolase (EC 3.1.3.25), encoded by AEB11780.1.
- 5-Deoxy glucuronic acid ⇌ DKH in the cytosol. 5-Deoxy-glucuranate isomerase (EC 5.3.1.-), encoded by AEB11686.1.
- Inositol 4-phosphate + H2O → Phosphate + L-Inositol in the cytosol. 1D-myo-Inositol 4-phosphate phosphohydrolase (EC 3.1.3.25), encoded by AEB11780.1.
- 2-Inosose → DKDI + H2O in the cytosol. 2,4,6/3,5-Pentahydroxycyclohexanone hydro-lyase (EC 4.2.1.44), encoded by AEB11691.1.